One subsystem of AGORA2 Salmonella enterica subsp enterica serovar Agona str 23 F 01, a genome-scale metabolic model of Salmonella enterica subsp enterica serovar Agona str 23 F 01, version 2.01: 3 reactions and 3 genes.

1. 2-Isopentenyl-diphosphate:ATP delta2-isopentenyltransferase
   ATP + Dimethylallyl diphosphate + H+ <=> Isopentenyladenosine-5-triphosphate + Diphosphate  (cytosol)
   Genes: WP_000764711.1 or SA23_RS11455

2. O-Acetyl-L-serine acetate-lyase (adding N6-substituted adenine)
   O-Acetyl-L-serine + trans-Zeatin <=> Acetate + H+ + Lupinate  (cytosol)
   Genes: WP_001109234.1

3. 2-Isopentenyl-diphosphate:ADP delta2-isopentenyltransferase
   ADP + Dimethylallyl diphosphate + H+ <=> Isopnetenyladenosine-5-diphosphate + Diphosphate  (cytosol)
   Genes: SA23_RS11455 or WP_000764711.1

Genes: WP_000764711.1, SA23_RS11455, WP_001109234.1

Subsystem: Zeatin biosynthesis